One subsystem of KBase model GCF_001302585.1, a genome-scale metabolic model of Kibdelosporangium phytohabitans: 36 reactions and 30 genes.
The model file names no subsystems; reactions are grouped by the subsystem or pathway that their identifiers have in BiGG, VMH, KEGG or MetaCyc, so a group may be only a fragment of its pathway.

- 4 H+ + UroporphyrinogenI <-> 4 CO2 + CoproporphyrinogenI in the cytosol. Uroporphyrinogen I carboxy-lyase (EC 4.1.1.37), encoded by AOZ06_RS14815. KEGG R04972.
- S-Adenosyl-L-methionine + Precorrin 2 <-> S-Adenosyl-homocysteine + H+ + Precorrin 3A in the cytosol. S-Adenosyl-L-methionine:precorrin-4 C20-methyltransferase (EC 2.1.1.130), encoded by AOZ06_RS33705. KEGG R03948.
- H2O + S-Adenosyl-L-methionine + Precorrin 5 <-> S-Adenosyl-homocysteine + Acetate + 2 H+ + Precorrin 6A in the cytosol. Precorrin 5 <=> Precorrin 6X (EC 2.1.1.152), encoded by AOZ06_RS10375. KEGG R05219.
- S-Adenosyl-L-methionine + Cobalt-precorrin 4 <-> S-Adenosyl-homocysteine + H+ + Cobalt-precorrin 5 in the cytosol. cobalt-precorrin-4 methyltransferase (EC 2.1.1.133), encoded by AOZ06_RS44415 and AOZ06_RS33715. KEGG R05810.
- S-Adenosyl-L-methionine + Precorrin 4 <-> S-Adenosyl-homocysteine + H+ + Precorrin 5 in the cytosol. S-adenosyl-L-methionine:precorrin-4 C11 methyltransferase (EC 2.1.1.133), encoded by AOZ06_RS44415 and AOZ06_RS33715. KEGG R05181.
- S-Adenosyl-L-methionine + Precorrin 3B <-> S-Adenosyl-homocysteine + 2 H+ + Precorrin 4 in the cytosol. S-Adenosyl-L-methionine:precorrin-3B C17-methyltransferase (EC 2.1.1.131), encoded by AOZ06_RS33705. KEGG R05180.
- S-Adenosyl-L-methionine + Cobalt-precorrin 3 <-> S-Adenosyl-homocysteine + Cobalt-precorrin 4 in the cytosol. precorrin-3B C17-methyltransferase (EC 2.1.1.131), encoded by AOZ06_RS33705. KEGG R05809.
- 2 5-Aminolevulinate -> 2 H2O + H+ + Porphobilinogen in the cytosol. 5-aminolevulinate hydro-lyase (adding 5-aminolevulinate and cyclizing; porphobilinogen-forming) (EC 4.2.1.24), encoded by AOZ06_RS50475. KEGG R00036.
- H2O + 4 Porphobilinogen -> 4 NH3 + Hydroxymethylbilane in the cytosol. porphobilinogen:(4-[2-carboxyethyl]-3-[carboxymethyl]pyrrol-2-yl)methyltransferase (hydrolysing) (EC 2.5.1.61, 4.3.1.8), encoded by AOZ06_RS50485. KEGG R00084.
- Hydroxymethylbilane <-> H2O + UroporphyrinogenIII in the cytosol. Hydroxymethylbilane hydro-lyase(cyclizing) (EC 4.2.1.75), encoded by AOZ06_RS50480. KEGG R03165.
- 4 H+ + UroporphyrinogenIII <-> 4 CO2 + CoproporphyrinogenIII in the cytosol. Uroporphyrinogen-III carboxy-lyase (EC 4.1.1.37), encoded by AOZ06_RS14815. KEGG R03197.
- O2 + 2 H+ + CoproporphyrinogenIII <-> 2 H2O + 2 CO2 + ProtoporphyrinogenIX in the cytosol. Coproporphyrinogen:oxygen oxidoreductase(decarboxylating) (EC 1.3.3.3), encoded by AOZ06_RS35785 and AOZ06_RS11965. KEGG R03220.
- 3 O2 + 2 ProtoporphyrinogenIX <-> 6 H2O + 2 Protoporphyrin in the cytosol. Protoporphyrinogen-IX:oxygen oxidoreductase (EC 1.3.3.4), encoded by AOZ06_RS22570 and AOZ06_RS38800 and AOZ06_RS14820. KEGG R03222.
- Protoporphyrin + Fe2+ <-> Heme + 2 H+ in the cytosol. protoheme ferro-lyase (protoporphyrin-forming) (EC 4.99.1.1), encoded by AOZ06_RS20210. KEGG R00310.
- H2O + Heme + Farnesyldiphosphate <-> PPi + H+ + hemeO in the cytosol. protoheme IX farnesyltransferase (EC 2.5.1.-), encoded by AOZ06_RS36295. KEGG R07411.
- H+ + L-Threonine phosphate -> CO2 + (R)-1-Aminopropan-2-yl phosphate in the cytosol. L-threonine-O-3-phosphate carboxy-lyase (EC 4.1.1.81), encoded by AOZ06_RS07365. KEGG R06530.
- ATP + (R)-1-Aminopropan-2-yl phosphate + Adenosylcobyric acid <-> ADP + Phosphate + H+ + Adenosyl cobinamide phosphate in the cytosol. adenosylcobyric acid:(R)-1-aminopropan-2-yl phosphate ligase (EC 6.3.1.10), encoded by AOZ06_RS07335. KEGG R06529.
- ATP + Adenosyl cobinamide <-> ADP + H+ + Adenosyl cobinamide phosphate in the cytosol. Adenosyl cobinamide kinase (EC 2.7.1.156), encoded by AOZ06_RS13410. KEGG R05221.
- GTP + Adenosyl cobinamide phosphate <-> PPi + H+ + Adenosylcobinamide-GDP in the cytosol. Adenosyl cobinamide phosphate guanyltransferase (EC 2.7.7.62), encoded by AOZ06_RS13410. KEGG R05222.
- alpha-Ribazole + Adenosylcobinamide-GDP <-> H+ + GMP + Calomide in the cytosol. Adenosylcobalamin 5'-phosphate synthase (EC 2.7.8.26), encoded by AOZ06_RS13420. KEGG R05223.
- GTP + Adenosyl cobinamide <-> GDP + H+ + Adenosyl cobinamide phosphate in the cytosol. rxn04413 (EC 2.7.1.156), encoded by AOZ06_RS13410. KEGG R06558.
- 5-Aminolevulinate <-> L-Glutamate1-semialdehyde in the cytosol. (S)-4-Amino-5-oxopentanoate 4,5-aminomutase (EC 5.4.3.8), encoded by AOZ06_RS31110 and AOZ06_RS50915 and AOZ06_RS50430. KEGG R02272.
- NADPH + H+ + L-Glutamyl-tRNA-Glu <-> NADP + L-Glutamate1-semialdehyde + tRNA-Glu in the cytosol. L-glutamate-semialdehyde: NADP+ oxidoreductase(L-glutamyl-tRNA(Glu)-forming) (EC 1.2.1.70), encoded by AOZ06_RS50490. KEGG R04109.
- ATP + L-Glutamate + tRNA-Glu -> PPi + AMP + H+ + L-Glutamyl-tRNA-Glu in the cytosol. L-Glutamate:tRNA(Glu) ligase (AMP-forming) (EC 6.1.1.17, 6.1.1.24), encoded by AOZ06_RS45270. KEGG R05578.
- 2 H+ + Cobalt-precorrin 8 <-> Cobyrinate in the cytosol. precorrin-8X methylmutase (EC 5.4.1.2, 5.4.99.60), encoded by AOZ06_RS33700. KEGG R05814.
- FMNH2 + 2 Cob(II)yrinate diamide <-> FMN + 3 H+ + 2 Cob(I)yrinate diamide in the cytosol. cob(II)yrinic acid-a,c-diamide:FMN oxidoreductase (EC 1.16.8.1), encoded by AOZ06_RS41350. KEGG R05218.
- ATP + H+ + Cob(I)yrinate diamide <-> Triphosphate + Adenosyl cobyrinate diamide in the cytosol. ATP:cob(I)yrinic acid-a,c-diamide Cobeta-adenosyltransferase (EC 2.5.1.17), encoded by AOZ06_RS33220. KEGG R05220.
- ATP + H+ + Cobinamide <-> Triphosphate + Adenosyl cobinamide in the cytosol. ATP:cobinamide Cobeta-adenosyltransferase (EC 2.5.1.17), encoded by AOZ06_RS33220. KEGG R07268.
- ATP + 1-Aminopropan-2-ol + Adenosylcobyric acid <-> ADP + Phosphate + H+ + Adenosyl cobinamide in the cytosol. adenosylcobyric acid:(R)-1-aminopropan-2-ol ligase (ADP-forming) (EC 6.3.1.10), encoded by AOZ06_RS07335. KEGG R07302.
- 4 H2O + 4 ATP + 4 L-Glutamine + Adenosyl cobyrinate diamide <-> 4 ADP + 4 Phosphate + 4 L-Glutamate + 4 H+ + Adenosylcobyric acid in the cytosol. adenosylcobyric acid synthase (glutamine-hydrolysing) (EC 6.3.5.10), encoded by AOZ06_RS33240. KEGG R05225.
- O2 + 4 H+ + 4 Fe2+ <-> 2 H2O + 4 fe3 in the cytosol. Fe(II):oxygen oxidoreductase (EC 1.16.3.1), encoded by AOZ06_RS01465. KEGG R00078.
- Nicotinate ribonucleotide + Dimethylbenzimidazole <-> H+ + Niacin + alpha-Ribazole 5'-phosphate in the cytosol. Nicotinate-nucleotide:dimethylbenzimidazole phospho-D-ribosyltransferase (EC 2.4.2.21), encoded by AOZ06_RS13415. KEGG R04148.
- H2O + alpha-Ribazole 5'-phosphate -> Phosphate + alpha-Ribazole in the cytosol. alpha-ribazole 5-phosphate phosphatase (EC 3.1.3.73), no gene assigned. KEGG R04594.
- 3 H+ + Precorrin 8 <-> Hydrogenobyrinate in the cytosol. Precorrin 8X 11,12-methylmutase (EC 5.4.1.2, 5.4.99.61), encoded by AOZ06_RS33700. KEGG R05177.
- NAD + Precorrin 2 -> NADH + 2 H+ + Sirohydrochlorin in the cytosol. S-Adenosyl-L-methionine:uroporphyrin-III C-methyltransferase (EC 1.3.1.76), no gene assigned. KEGG R03947.
- Sirohydrochlorin + Fe2+ -> 2 H+ + Siroheme in the cytosol. S-Adenosyl-L-methionine:uroporphyrin-III C-methyltransferase (EC 4.99.1.4), no gene assigned. KEGG R02864.

Subsystem: Porphyrin and chlorophyll metabolism